# Cardiolipin Biosynthesis CL(16:0/16:0/19:0/23:0) (SMP0301402)

Organism: Mus musculus
Category: Metabolite Pathway / Metabolic

## Description
Cardiolipin (CL) is an important component of the inner mitochondrial membrane where it constitutes about 20% of the total lipid composition. It is essential for the optimal function of numerous enzymes that are involved in mitochondrial energy metabolism (Wikipedia). Cardiolipin biosynthesis occurs mainly in the mitochondria, but there also exists an alternative synthesis route for CDP-diacylglycerol that takes place in the endoplasmic reticulum. This second route may supplement this pathway. All membrane-localized enzymes are coloured dark green in the image. First, dihydroxyacetone phosphate (or glycerone phosphate) from glycolysis is used by the cytosolic enzyme glycerol-3-phosphate dehydrogenase [NAD(+)] to synthesize sn-glycerol 3-phosphate. Second, the mitochondrial outer membrane enzyme glycerol-3-phosphate acyltransferase esterifies an acyl-group to the sn-1 position of sn-glycerol 3-phosphate to form 1-acyl-sn-glycerol 3-phosphate (lysophosphatidic acid or LPA). Third, the enzyme 1-acyl-sn-glycerol-3-phosphate acyltransferase converts LPA into phosphatidic acid (PA or 1,2-diacyl-sn-glycerol 3-phosphate) by esterifying an acyl-group to the sn-2 position of the glycerol backbone. PA is then transferred to the inner mitochondrial membrane to continue cardiolipin synthesis. Fourth, magnesium-dependent phosphatidate cytidylyltransferase catalyzes the conversion of PA into CDP-diacylglycerol. Fifth, CDP-diacylglycerol--glycerol-3-phosphate 3-phosphatidyltransferase synthesizes phosphatidylglycerophosphate (PGP). Sixth, phosphatidylglycerophosphatase and protein-tyrosine phosphatase dephosphorylates PGP to form phosphatidylglycerol (PG). Last, cardiolipin synthase catalyzes the synthesis of cardiolipin by transferring a phosphatidyl group from a second CDP-diacylglycerol to PG. It requires a divalent metal cation cofactor.

## Reactions among these elements
1. Dihydroxyacetone phosphate + NADH => Glycerol 3-phosphate + NAD; catalyst: Glycerol-3-phosphate dehydrogenase [NAD(+)], cytoplasmic (Gpd1)

## Proteins
Glycerol-3-phosphate dehydrogenase [NAD(+)], cytoplasmic (Gpd1, P13707); Glycerol-3-phosphate dehydrogenase [NAD(+)], cytoplasmic (Gpd1, Q5DTS5); 1-Acyl-sn-glycerol-3-phosphate acyltransferase epsilon (Agpat5, Q9D1E8); 1-acyl-sn-glycerol-3-phosphate acyltransferase epsilon (Agpat5, Q8CGN6); Phosphatidate cytidylyltransferase 2 (Cds2, Q99L43); Phosphatidate cytidylyltransferase 2 (Cds2, Q6NSU1); CDP-diacylglycerol--glycerol-3-phosphate 3-phosphatidyltransferase, mitochondrial (Pgs1, Q8BHF7); CDP-diacylglycerol--glycerol-3-phosphate 3-phosphatidyltransferase, mitochondrial (Pgs1, Q8R4R7); Phosphatidylglycerophosphatase and protein-tyrosine phosphatase 1 (Ptpmt1, Q66GT5); Phosphatidylglycerophosphatase and protein-tyrosine phosphatase 1 (Ptpmt1, Q9D622); Glycerol-3-phosphate acyltransferase; Cardiolipin synthase

## Genes in the diagram
Gpam, Crls1

## Metabolites
CDP-DG(14:0/14:0); CDP-DG(16:0/14:0); Coenzyme A; Cytidine monophosphate; Cytidine triphosphate; Dihydroxyacetone phosphate; Glycerol 3-phosphate; Hydrogen Ion; LysoPA(16:0/0:0); NAD; NADH; Oleoyl-CoA; PA(16:0/14:0); PG(16:0/16:0); PGP(16:0/14:0); Phosphate; Pyrophosphate; Tetradecanoyl-CoA ; Water

## References
PMID 3027100, PMID 3755721, PMID 3015943, PMID 1721057, PMID 16682971, PMID 16141072